Glycerophospholipid metabolism in Firmicutes bacterium CAG:791 (metagenomic species pangenome msp_0825)
Subsystem of Gut microbiome atlas model msp_0825, a genome-scale metabolic model of Firmicutes bacterium CAG:791 (metagenomic species pangenome msp_0825). It holds 8 reactions.
The model file names no subsystems; reactions are grouped by the subsystem or pathway that their identifiers have in BiGG, VMH, KEGG or MetaCyc, so a group may be only a fragment of its pathway.

- H2O + Glycerophosphocholine => Glycerol-3-phosphate + Choline in the cytosol. sn-Glycero-3-phosphocholine glycerophosphohydrolase (EC 3.1.4.2, 3.1.4.46), no gene assigned.
- FAD + Glycerol-3-phosphate <=> Glycerone-phosphate + FADH2 in the cytosol. sn-Glycerol-3-phosphate:(acceptor) 2-oxidoreductase (EC 1.1.99.5), no gene assigned.
- NADH + H+ + Glycerone-phosphate => NAD + Glycerol-3-phosphate in the cytosol. sn-Glycerol-3-phosphate:NAD+ 2-oxidoreductase (EC 1.1.1.8, 1.1.1.94, 1.1.1.261), no gene assigned.
- Glycerol-3-phosphate + CDP-diacylglycerol => CMP + Phosphatidylglycerophosphate in the cytosol. CDPdiacylglycerol:sn-glycerol-3-phosphate 3-phosphatidyltransferase (EC 2.7.8.5), no gene assigned.
- NADPH + H+ + Glycerone-phosphate => NADP + Glycerol-3-phosphate in the cytosol. sn-Glycerol-3-phosphate:NADP+ 2-oxidoreductase (EC 1.1.1.261, 1.1.1.94), no gene assigned.
- H2O + Glycerophosphoethanolamine => Glycerol-3-phosphate + Aminoethanol in the cytosol. sn-Glycero-3-phosphoethanolamine glycerophosphohydrolase (EC 3.1.4.2, 3.1.4.46), no gene assigned.
- CTP + 1,2-diacyl-sn-glycerol 3-phosphate <=> PPi + CDP-diacylglycerol in the cytosol. CTP:phosphatidate cytidyltransferase (EC 2.7.7.41), no gene assigned.
- 2 Phosphatidylglycerol <=> Glycerol + Cardiolipin in the cytosol. cardiolipin synthase (EC 2.7.8.-), no gene assigned.